Cardiolipin Biosynthesis CL(i-12:0/a-15:0/a-17:0/a-21:0) (SMP0049825, PW050733)

Organism: Homo sapiens
Category: Disease

Reactions and transport:
1. NADH + Dihydroxyacetone phosphate + Hydrogen Ion => NAD + Glycerol 3-phosphate; catalyst: Glycerol-3-phosphate dehydrogenase [NAD(+)], cytoplasmic (GPD1)
2. Isododecanoyl-CoA + Glycerol 3-phosphate => Coenzyme A + LPA(i-12:0/0:0); catalyst: Glycerol-3-phosphate acyltransferase 1, mitochondrial (GPAM)
3. LPA(i-12:0/0:0) + Anteisopentadecanoyl-CoA => Coenzyme A + PA(i-12:0/a-15:0); catalyst: 1-acyl-sn-glycerol-3-phosphate acyltransferase epsilon (AGPAT5)
4. Cytidine triphosphate + PA(i-12:0/a-15:0) => CDP-DG(i-12:0/a-15:0) + Pyrophosphate; catalyst: Phosphatidate cytidylyltransferase 2 (CDS2); EC 2.7.7.41
5. CDP-DG(i-12:0/a-15:0) + Glycerol 3-phosphate => Cytidine monophosphate + PGP(i-12:0/a-15:0); catalyst: CDP-diacylglycerol--glycerol-3-phosphate 3-phosphatidyltransferase, mitochondrial (PGS1); EC 2.7.8.5
6. Water + PGP(i-12:0/a-15:0) => PG(i-12:0/a-15:0) + Phosphate; catalyst: Phosphatidylglycerophosphatase and protein-tyrosine phosphatase 1 (PTPMT1)
7. CDP-DG(a-17:0/a-21:0) + PG(i-12:0/a-15:0) => Cytidine monophosphate + CL(i-12:0/a-15:0/a-17:0/a-21:0); catalyst: Cardiolipin synthase (CRLS1)

Linked pathways:
Glycolysis via Dihydroxyacetone phosphate

Proteins:
Phosphatidate cytidylyltransferase 2 (CDS2, O95674); Cardiolipin synthase (CRLS1, Q9UJA2); CDP-diacylglycerol--glycerol-3-phosphate 3-phosphatidyltransferase, mitochondrial (PGS1, Q32NB8); Glycerol-3-phosphate acyltransferase 1, mitochondrial (GPAM, Q9HCL2); Glycerol-3-phosphate dehydrogenase [NAD(+)], cytoplasmic (GPD1, P21695); Phosphatidylglycerophosphatase and protein-tyrosine phosphatase 1 (PTPMT1, Q8WUK0); 1-acyl-sn-glycerol-3-phosphate acyltransferase epsilon (AGPAT5, Q9NUQ2)

Metabolites:
Anteisopentadecanoyl-CoA; CDP-DG(a-17:0/a-21:0); CDP-DG(i-12:0/a-15:0); CL(i-12:0/a-15:0/a-17:0/a-21:0); Coenzyme A; Cytidine monophosphate; Cytidine triphosphate; Dihydroxyacetone phosphate; Glycerol 3-phosphate; Hydrogen Ion; Isododecanoyl-CoA; LPA(i-12:0/0:0); NAD; NADH; PA(i-12:0/a-15:0); PG(i-12:0/a-15:0); PGP(i-12:0/a-15:0); Phosphate; Pyrophosphate; Water

Description:
Cardiolipin (CL) is an important component of the inner mitochondrial membrane where it constitutes about 20% of the total lipid composition. It is essential for the optimal function of numerous enzymes that are involved in mitochondrial energy metabolism. (Wikipedia) Cardiolipin biosynthesis occurs mainly in the mitochondria, but there also exists an alternative synthesis route for CDP-diacylglycerol that takes place in the endoplasmic reticulum. This second route may supplement this pathway. All membrane-localized enzymes are coloured dark green in the image. First, dihydroxyacetone phosphate (or glycerone phosphate) from glycolysis is used by the cytosolic enzyme glycerol-3-phosphate dehydrogenase [NAD(+)] to synthesize sn-glycerol 3-phosphate. Second, the mitochondrial outer membrane enzyme glycerol-3-phosphate acyltransferase esterifies an acyl-group to the sn-1 position of sn-glycerol 3-phosphate to form 1-acyl-sn-glycerol 3-phosphate (lysophosphatidic acid or LPA). Third, the enzyme 1-acyl-sn-glycerol-3-phosphate acyltransferase converts LPA into phosphatidic acid (PA or 1,2-diacyl-sn-glycerol 3-phosphate) by esterifying an acyl-group to the sn-2 position of the glycerol backbone. PA is then transferred to the inner mitochondrial membrane to continue cardiolipin synthesis. Fourth, magnesium-dependent phosphatidate cytidylyltransferase catalyzes the conversion of PA into CDP-diacylglycerol. Fifth, CDP-diacylglycerol--glycerol-3-phosphate 3-phosphatidyltransferase synthesizes phosphatidylglycerophosphate (PGP). Sixth, phosphatidylglycerophosphatase and protein-tyrosine phosphatase dephosphorylates PGP to form phosphatidylglycerol (PG). Last, cardiolipin synthase catalyzes the synthesis of cardiolipin by transferring a phosphatidyl group from a second CDP-diacylglycerol to PG. It requires a divalent metal cation cofactor. Newly synthesized cardiolipins undergo remodeling, a process carried out by the enzyme tafazzin. A mutated tafazzin gene disrupts this post-synthetic remodeling and causes Barth syndrome (BTHS), an X-linked human disease (PMID: 16973164). BTHS patients seem to lack acyl specificity and consequently, many potential cardiolipin species can exist (PMID: 16226238).

References:
PMID 16678169, PMID 21173190, PMID 22409430, PMID 18238778, PMID 16460752, PMID 24549054, PMID 7772607, PMID 14702039, PMID 17974005